# Cardiolipin Biosynthesis CL(20:3(11Z,14Z,17Z)/18:0/22:6(4Z,7Z,10Z,13Z,16Z,19Z)/20:2(11Z,14Z)) (SMP0238529)

Organism: Homo sapiens
Category: Metabolite Pathway / Metabolic

## Reactions among these elements
1. Dihydroxyacetone phosphate + NADH => Glycerol 3-phosphate + NAD; enzyme: Glycerol-3-phosphate dehydrogenase [NAD(+)], cytoplasmic (GPD1)

## Proteins
Glycerol-3-phosphate dehydrogenase [NAD(+)], cytoplasmic (GPD1, P21695); 1-Acyl-sn-glycerol-3-phosphate acyltransferase epsilon (AGPAT5, Q9NUQ2); Phosphatidate cytidylyltransferase 2 (CDS2, O95674); CDP-diacylglycerol--glycerol-3-phosphate 3-phosphatidyltransferase, mitochondrial (PGS1, Q32NB8); Phosphatidylglycerophosphatase and protein-tyrosine phosphatase 1 (PTPMT1, Q8WUK0); Cardiolipin synthase (CRLS1, Q9UJA2); Glycerol-3-phosphate acyltransferase

## Genes in the diagram
GPAM

## Metabolites
CDP-DG(22:6(4Z,7Z,10Z,13Z,16Z,19Z)/20:2(11Z,14Z)); Coenzyme A; Cytidine monophosphate; Cytidine triphosphate; Dihydroxyacetone phosphate; Eicosatrienoyl-CoA; Glycerol 3-phosphate; Hydrogen Ion; NAD; NADH; PG(16:0/16:0); Phosphate; Pyrophosphate; Stearoyl-CoA; Water

## Description
Cardiolipin (CL) is an important component of the inner mitochondrial membrane where it constitutes about 20% of the total lipid composition. It is essential for the optimal function of numerous enzymes that are involved in mitochondrial energy metabolism (Wikipedia). Cardiolipin biosynthesis occurs mainly in the mitochondria, but there also exists an alternative synthesis route for CDP-diacylglycerol that takes place in the endoplasmic reticulum. This second route may supplement this pathway. All membrane-localized enzymes are coloured dark green in the image. First, dihydroxyacetone phosphate (or glycerone phosphate) from glycolysis is used by the cytosolic enzyme glycerol-3-phosphate dehydrogenase [NAD(+)] to synthesize sn-glycerol 3-phosphate. Second, the mitochondrial outer membrane enzyme glycerol-3-phosphate acyltransferase esterifies an acyl-group to the sn-1 position of sn-glycerol 3-phosphate to form 1-acyl-sn-glycerol 3-phosphate (lysophosphatidic acid or LPA). Third, the enzyme 1-acyl-sn-glycerol-3-phosphate acyltransferase converts LPA into phosphatidic acid (PA or 1,2-diacyl-sn-glycerol 3-phosphate) by esterifying an acyl-group to the sn-2 position of the glycerol backbone. PA is then transferred to the inner mitochondrial membrane to continue cardiolipin synthesis. Fourth, magnesium-dependent phosphatidate cytidylyltransferase catalyzes the conversion of PA into CDP-diacylglycerol. Fifth, CDP-diacylglycerol--glycerol-3-phosphate 3-phosphatidyltransferase synthesizes phosphatidylglycerophosphate (PGP). Sixth, phosphatidylglycerophosphatase and protein-tyrosine phosphatase dephosphorylates PGP to form phosphatidylglycerol (PG). Last, cardiolipin synthase catalyzes the synthesis of cardiolipin by transferring a phosphatidyl group from a second CDP-diacylglycerol to PG. It requires a divalent metal cation cofactor.

## References
PMID 16678169, PMID 21173190, PMID 22409430, PMID 16460752, PMID 24549054, PMID 7772607, PMID 14702039, PMID 17974005